One subsystem of filtered-Reactions.tbl (DriesClose/Validation-PaRMMoSaHN), a genome-scale metabolic model of an organism or community that the file does not name: 25 reactions and 8 genes.

1. acetyl-CoA:oxaloacetate C-acetyltransferase (thioester-hydrolysing), EC 2.3.3.3, 2.3.3.16, 2.3.3.1, 4.1.3.7
   H2O + Acetyl-CoA + Oxaloacetate → H+ + CoA + Citrate  (cytosol)
   Genes: MAHDIM_06865

2. citrate hydroxymutase, EC 4.2.1.3, 4.2.1.4
   Citrate ⇌ Isocitrate  (cytosol)
   Genes: MAHDIM_03775

3. Isocitrate:NADP+ oxidoreductase (decarboxylating), EC 1.1.1.42
   NADP + Isocitrate → CO2 + 2-Oxoglutarate + NADPH  (cytosol)
   Genes: MAHDIM_03780

4. 2-Oxoglutarate carboxy-lyase, EC 4.1.1.71
   H+ + 2-Oxoglutarate → CO2 + 4-Oxobutanoate  (cytosol)
   Genes: MAHDIM_04405

5. menaquinone biosynthesis protein-related, EC 4.1.1.71
   H+ + 2-Oxoglutarate + Isochorismate → CO2 + Pyruvate + SHCHC  (cytosol)
   Genes: MAHDIM_04405

6. Isocitrate:NADP+ oxidoreductase (decarboxylating), EC 1.1.1.42
   NADP + Isocitrate ⇌ H+ + NADPH + Oxalosuccinate  (cytosol)
   Genes: MAHDIM_03780

7. oxalosuccinate carboxy-lyase (2-oxoglutarate-forming), EC 1.1.1.42
   H+ + Oxalosuccinate → CO2 + 2-Oxoglutarate  (cytosol)
   Genes: MAHDIM_03780

8. Isocitrate:NADP+ oxidoreductase, EC 1.1.1.42
   NADP + D-threo-Isocitric acid ⇌ H+ + NADPH + Oxalosuccinate  (cytosol)
   Genes: MAHDIM_03780

9. Isocitrate:NADP+ oxidoreductase, EC 1.1.1.42
   NADP + D-erythro-Isocitric acid ⇌ H+ + NADPH + Oxalosuccinate  (cytosol)
   Genes: MAHDIM_03780

10. isocitrate hydro-lyase (cis-aconitate-forming), EC 4.2.1.3, 4.2.1.4
   Isocitrate ⇌ H2O + cis-Aconitate  (cytosol)
   Genes: MAHDIM_03775

11. citrate hydro-lyase (cis-aconitate-forming), EC 4.2.1.3, 4.2.1.4
   Citrate ⇌ H2O + cis-Aconitate  (cytosol)
   Genes: MAHDIM_03775

12. isocitrate hydro-lyase (cis-aconitate-forming), EC 4.2.1.3, 4.2.1.4
   D-threo-Isocitric acid ⇌ H2O + cis-Aconitate  (cytosol)
   Genes: MAHDIM_03775

13. isocitrate hydro-lyase (cis-aconitate-forming), EC 4.2.1.3, 4.2.1.4
   D-erythro-Isocitric acid ⇌ H2O + cis-Aconitate  (cytosol)
   Genes: MAHDIM_03775

14. citrate hydroxymutase, EC 4.2.1.3, 4.2.1.4
   Citrate ⇌ D-threo-Isocitric acid  (cytosol)
   Genes: MAHDIM_03775

15. Isocitrate:NADP+ oxidoreductase (decarboxylating), EC 1.1.1.42
   NADP + D-threo-Isocitric acid → CO2 + 2-Oxoglutarate + NADPH  (cytosol)
   Genes: MAHDIM_03780

16. citrate hydroxymutase, EC 4.2.1.3, 4.2.1.4
   Citrate ⇌ D-erythro-Isocitric acid  (cytosol)
   Genes: MAHDIM_03775

17. Isocitrate:NADP+ oxidoreductase (decarboxylating), EC 1.1.1.42
   NADP + D-erythro-Isocitric acid → CO2 + 2-Oxoglutarate + NADPH  (cytosol)
   Genes: MAHDIM_03780

18. alpha-ketoglutarate decarboxylase, EC 4.1.1.71
   CO2 + Succinatesemialdehyde-thiamindiphosphateanion → H+ + TPP + 2-Oxoglutarate  (cytosol)
   Genes: MAHDIM_04405

19. (S)-malate hydro-lyase (fumarate-forming), EC 4.2.1.2
   L-Malate ⇌ H2O + Fumarate  (cytosol)

20. fumarate reductase, EC 1.3.5.1
   Fumarate + Menaquinol 8 → Succinate + Menaquinone 8  (cytosol)
   Genes: (MAHDIM_02485 or MAHDIM_07070 or MAHDIM_07075) and MAHDIM_06420

21. fumarate reductase complex (i.e. FRD, involved in anaerobic respiration, repressed in aerobic respiration), EC 1.3.5.1
   Succinate + Ubiquinone-8 → Fumarate + Ubiquinol-8  (cytosol)

22. fumarate reductase, EC 1.3.5.1
   Fumarate + 2-Demethylmenaquinol 8 → Succinate + 2-Demethylmenaquinone 8  (cytosol)
   Genes: (MAHDIM_02485 or MAHDIM_07070 or MAHDIM_07075) and MAHDIM_06420

23. Succinic dehydrogenase, EC 1.3.5.1
   Succinate + Ubiquinone-6 → Fumarate + Ubiquinol-6  (cytosol)

24. succinate dehydrogenase (menaquinol 7:0 proton), EC 1.3.5.1
   Fumarate [cytosol] + mql7 [extracellular space] ⇌ Succinate [cytosol] + Menaquinone 7 [extracellular space]
   Genes: (MAHDIM_02485 or MAHDIM_07070 or MAHDIM_07075) and MAHDIM_06420

25. succinate dehydrogenase (methylmenaquinol 7: 0proton), EC 1.3.5.1
   Fumarate [cytosol] + methymenaquinol 7 [extracellular space] → Succinate [cytosol] + methylmenaquinone 7 [extracellular space]
   Genes: (MAHDIM_02485 or MAHDIM_07070 or MAHDIM_07075) and MAHDIM_06420

Subsystem: TCA cycle IV (2-oxoglutarate decarboxylase)